One subsystem of AGORA2 Salmonella enterica subsp enterica serovar Paratyphi C strain, a genome-scale metabolic model of Salmonella enterica subsp enterica serovar Paratyphi C strain, version 2.01: 434 reactions (part 2 of 2).

215. Glycerol 3-phosphate diffusion extracellular to periplasm
   Glycerol 3-phosphate [extracellular space] ⇌ Glycerol 3-phosphate [periplasm]

216. sn-Glycerol 3-phosphate transport via ABC system, periplasmatic, EC 3.6.3.20
   ATP [cytosol] + Glycerol 3-phosphate [periplasm] + H2O [cytosol] → ADP [cytosol] + Glycerol 3-phosphate [cytosol] + H+ [cytosol] + phosphate [cytosol]

217. glycerol-3-phosphate transport in via proton symport irreversible, periplasmatic
   Glycerol 3-phosphate [periplasm] + H+ [periplasm] → Glycerol 3-phosphate [cytosol] + H+ [cytosol]

218. Gly-Cys diffusion extracellular to periplasm
   Gly-Cys [extracellular space] ⇌ Gly-Cys [periplasm]

219. Gly-Cys ABC transporter, periplasmatic
   ATP [cytosol] + Gly-Cys [periplasm] + H2O [cytosol] → ADP [cytosol] + Gly-Cys [cytosol] + H+ [cytosol] + phosphate [cytosol]

220. Glycerol diffusion extracellular to periplasm
   Glycerol [extracellular space] ⇌ Glycerol [periplasm]

221. Glycerol Transport via Channel, periplasmatic
   Glycerol [cytosol] ⇌ Glycerol [periplasm]

222. Glycyl-L-glutamine diffusion extracellular to periplasm
   Glycyl-L-glutamine [extracellular space] ⇌ Glycyl-L-glutamine [periplasm]

223. Glycyl-L-glutamine transport via ABC system, periplasmatic
   ATP [cytosol] + Glycyl-L-glutamine [periplasm] + H2O [cytosol] → ADP [cytosol] + Glycyl-L-glutamine [cytosol] + H+ [cytosol] + phosphate [cytosol]

224. Glycyl-L-glutamate diffusion extracellular to periplasm
   Glycyl-L-glutamate [extracellular space] ⇌ Glycyl-L-glutamate [periplasm]

225. Glycyl-L-glutamate transport via ABC system, periplasmatic
   ATP [cytosol] + Glycyl-L-glutamate [periplasm] + H2O [cytosol] → ADP [cytosol] + Glycyl-L-glutamate [cytosol] + H+ [cytosol] + phosphate [cytosol]

226. Glycylleucine diffusion extracellular to periplasm
   Glycylleucine [extracellular space] ⇌ Glycylleucine [periplasm]

227. Transport of Glycylleucine by the Apical Pept1 Amino Acid Transporters, periplasmatic
   Glycylleucine [periplasm] + H+ [periplasm] → Glycylleucine [cytosol] + H+ [cytosol]

228. Glycyl-L-methionine diffusion extracellular to periplasm
   Glycyl-L-methionine [extracellular space] ⇌ Glycyl-L-methionine [periplasm]

229. Glycyl-L-methionine transport via ABC system, periplasmatic
   ATP [cytosol] + Glycyl-L-methionine [periplasm] + H2O [cytosol] → ADP [cytosol] + Glycyl-L-methionine [cytosol] + H+ [cytosol] + phosphate [cytosol]

230. Glycylphenylalanine diffusion extracellular to periplasm
   Glycylphenylalanine [extracellular space] ⇌ Glycylphenylalanine [periplasm]

231. Glycyl-L-phenylalanine transport via ABC system, periplasmatic
   ATP [cytosol] + Glycylphenylalanine [periplasm] + H2O [cytosol] → ADP [cytosol] + Glycylphenylalanine [cytosol] + H+ [cytosol] + phosphate [cytosol]

232. Glycylproline diffusion extracellular to periplasm
   Glycylproline [extracellular space] ⇌ Glycylproline [periplasm]

233. Glycyl-L-proline transport via ABC system, periplasmatic
   ATP [cytosol] + Glycylproline [periplasm] + H2O [cytosol] → ADP [cytosol] + Glycylproline [cytosol] + H+ [cytosol] + phosphate [cytosol]

234. Glycyl-L-tyrosine diffusion extracellular to periplasm
   Glycyl-L-tyrosine [extracellular space] ⇌ Glycyl-L-tyrosine [periplasm]

235. Glycyl-L-tyrosine transport via ABC system, periplasmatic
   ATP [cytosol] + Glycyl-L-tyrosine [periplasm] + H2O [cytosol] → ADP [cytosol] + Glycyl-L-tyrosine [cytosol] + H+ [cytosol] + phosphate [cytosol]

236. Glycine diffusion extracellular to periplasm
   Glycine [extracellular space] ⇌ Glycine [periplasm]

237. Glycine Reversible Transport via Proton Symport, periplasmatic
   Glycine [periplasm] + H+ [periplasm] ⇌ Glycine [cytosol] + H+ [cytosol]

238. Guanosine diffusion extracellular to periplasm
   Guanosine [extracellular space] ⇌ Guanosine [periplasm]

239. Guanosine Transport in via Proton Symport Reversible, periplasmatic
   Guanosine [periplasm] + H+ [periplasm] ⇌ Guanosine [cytosol] + H+ [cytosol]

240. Water diffusion extracellular to periplasm
   H2O [extracellular space] ⇌ H2O [periplasm]

241. H2O Transport via Diffusion, periplasmatic
   H2O [periplasm] ⇌ H2O [cytosol]

242. Hydrogen sulfide diffusion extracellular to periplasm
   Hydrogen sulfide [extracellular space] ⇌ Hydrogen sulfide [periplasm]

243. h2s transport (diffusion), periplasmatic
   Hydrogen sulfide [periplasm] ⇌ Hydrogen sulfide [cytosol]

244. Hexadecanoate (n-C16:0) diffusion extracellular to periplasm
   Hexadecanoate (n-C16:0) [extracellular space] ⇌ Hexadecanoate (n-C16:0) [periplasm]

245. Hexadecanoate transport via proton symport, periplasmatic
   H+ [periplasm] + Hexadecanoate (n-C16:0) [periplasm] → H+ [cytosol] + Hexadecanoate (n-C16:0) [cytosol]

246. Mercury (Hg+2) ABC transporter, periplasmatic
   ATP [cytosol] + H2O [cytosol] + Hg2+ [cytosol] → ADP [cytosol] + H+ [cytosol] + Hg2+ [periplasm] + phosphate [cytosol]

247. Hg2+ diffusion extracellular to periplasm
   Hg2+ [extracellular space] ⇌ Hg2+ [periplasm]

248. L-histidine diffusion extracellular to periplasm
   L-histidine [extracellular space] ⇌ L-histidine [periplasm]

249. L-histidine transport via ABC system, periplasmatic, EC 3.6.3.21
   ATP [cytosol] + H2O [cytosol] + L-histidine [periplasm] → ADP [cytosol] + H+ [cytosol] + L-histidine [cytosol] + phosphate [cytosol]

250. L-histidine reversible transport via proton symport, periplasmatic
   H+ [periplasm] + L-histidine [periplasm] ⇌ H+ [cytosol] + L-histidine [cytosol]

251. Hypoxanthine diffusion extracellular to periplasm
   Hypoxanthine [extracellular space] ⇌ Hypoxanthine [periplasm]

252. Hypoxanthine transport irreversible, periplasmatic
   Hypoxanthine [periplasm] → Hypoxanthine [cytosol]

253. proton diffusion extracellular to periplasm
   H+ [extracellular space] ⇌ H+ [periplasm]

254. L-Idonate diffusion extracellular to periplasm
   L-Idonate [extracellular space] ⇌ L-Idonate [periplasm]

255. L-idonate transport via proton symport, reversible, periplasmatic, EC 3.6.3
   H+ [periplasm] + L-Idonate [periplasm] ⇌ H+ [cytosol] + L-Idonate [cytosol]

256. L-isoleucine diffusion extracellular to periplasm
   L-isoleucine [extracellular space] ⇌ L-isoleucine [periplasm]

257. L-isoleucine transport via ABC system, periplasmatic
   ATP [cytosol] + H2O [cytosol] + L-isoleucine [periplasm] → ADP [cytosol] + H+ [cytosol] + L-isoleucine [cytosol] + phosphate [cytosol]

258. L-isoleucine reversible transport via proton symport, periplasmatic
   H+ [periplasm] + L-isoleucine [periplasm] ⇌ H+ [cytosol] + L-isoleucine [cytosol]

259. Inosine diffusion extracellular to periplasm
   Inosine [extracellular space] ⇌ Inosine [periplasm]

260. Inosine Transport in via Proton Symport, Reversible, periplasmatic
   H+ [periplasm] + Inosine [periplasm] ⇌ H+ [cytosol] + Inosine [cytosol]

261. Isoniazid diffusion extracellular to periplasm
   Isoniazid [extracellular space] ⇌ Isoniazid [periplasm]

262. Isoniazid permease, periplasmatic
   Isoniazid [periplasm] ⇌ Isoniazid [cytosol]

263. potassium diffusion extracellular to periplasm
   potassium [extracellular space] ⇌ potassium [periplasm]

264. potassium transport via uniport reversible (facilitated diffusion), periplasmatic
   potassium [periplasm] ⇌ potassium [cytosol]

265. potassium proton antiporter irreversible, periplasmatic
   H+ [periplasm] + potassium [cytosol] → H+ [cytosol] + potassium [periplasm]

266. D-lactate diffusion extracellular to periplasm
   D-lactate [extracellular space] ⇌ D-lactate [periplasm]

267. D-Lactate Transport via Proton Symport, periplasmatic
   H+ [periplasm] + D-lactate [periplasm] ⇌ H+ [cytosol] + D-lactate [cytosol]

268. L-lactate diffusion extracellular to periplasm
   L-lactate [extracellular space] ⇌ L-lactate [periplasm]

269. L-Lactate Reversible Transport via Proton Symport, periplasmatic
   H+ [periplasm] + L-lactate [periplasm] ⇌ H+ [cytosol] + L-lactate [cytosol]

270. L-leucine diffusion extracellular to periplasm
   L-leucine [extracellular space] ⇌ L-leucine [periplasm]

271. L-leucine transport via ABC system, periplasmatic
   ATP [cytosol] + H2O [cytosol] + L-leucine [periplasm] → ADP [cytosol] + H+ [cytosol] + L-leucine [cytosol] + phosphate [cytosol]

272. L-leucine reversible transport via proton symport, periplasmatic
   H+ [periplasm] + L-leucine [periplasm] ⇌ H+ [cytosol] + L-leucine [cytosol]

273. Glycodeoxycholic Acid diffusion extracellular to periplasm
   Glycodeoxycholic Acid [extracellular space] ⇌ Glycodeoxycholic Acid [periplasm]

274. Maltohexaose diffusion extracellular to periplasm
   Maltohexaose [extracellular space] ⇌ Maltohexaose [periplasm]

275. maltohexaose transport via ABC system, periplasmatic
   ATP [cytosol] + H2O [cytosol] + Maltohexaose [periplasm] → ADP [cytosol] + H+ [cytosol] + Maltohexaose [cytosol] + phosphate [cytosol]

276. maltotriose diffusion extracellular to periplasm
   maltotriose [extracellular space] ⇌ maltotriose [periplasm]

277. Maltotriose transport via ABC system, periplasmatic, EC 3.6.3
   ATP [cytosol] + H2O [cytosol] + maltotriose [periplasm] → ADP [cytosol] + H+ [cytosol] + maltotriose [cytosol] + phosphate [cytosol]

278. Maltose diffusion extracellular to periplasm
   Maltose [extracellular space] ⇌ Maltose [periplasm]

279. maltose transport via ABC system, periplasmatic, EC 3.6.3.19
   ATP [cytosol] + H2O [cytosol] + Maltose [periplasm] → ADP [cytosol] + H+ [cytosol] + Maltose [cytosol] + phosphate [cytosol]

280. maltose transport via PEP:Pyr PTS, periplasmatic
   Maltose [periplasm] + Phosphoenolpyruvate [cytosol] → Maltose 6-phosphate [cytosol] + Pyruvate [cytosol]

281. (S)-malate(2-) diffusion extracellular to periplasm
   L-malate [extracellular space] ⇌ L-malate [periplasm]

282. na1[c]/malate symporter, periplasmatic
   L-malate [periplasm] + Sodium [periplasm] ⇌ L-malate [cytosol] + Sodium [cytosol]

283. L-malate reversible transport via proton symport, periplasmatic
   H+ [periplasm] + L-malate [periplasm] ⇌ H+ [cytosol] + L-malate [cytosol]

284. D-Mannose 6-phosphate diffusion extracellular to periplasm
   D-Mannose 6-phosphate [extracellular space] ⇌ D-Mannose 6-phosphate [periplasm]

285. Mannose-6-phosphate transport via phosphate antiport, periplasmatic
   D-Mannose 6-phosphate [periplasm] + 2 phosphate [cytosol] → D-Mannose 6-phosphate [cytosol] + 2 phosphate [periplasm]

286. mannotriose (beta-1,4) diffusion extracellular to periplasm
   mannotriose (beta-1,4) [extracellular space] ⇌ mannotriose (beta-1,4) [periplasm]

287. mannotriose transport via ABC transporter, periplasmatic
   ATP [cytosol] + H2O [cytosol] + mannotriose (beta-1,4) [periplasm] → ADP [cytosol] + H+ [cytosol] + mannotriose (beta-1,4) [cytosol] + phosphate [cytosol]

288. D-Mannose diffusion extracellular to periplasm
   D-Mannose [extracellular space] ⇌ D-Mannose [periplasm]

289. mannose transport via ABC transporter, periplasmatic
   ATP [cytosol] + H2O [cytosol] + D-Mannose [periplasm] → ADP [cytosol] + H+ [cytosol] + D-Mannose [cytosol] + phosphate [cytosol]

290. D-mannose transport via PEP:Pyr PTS, periplasmatic
   D-Mannose [periplasm] + Phosphoenolpyruvate [cytosol] → D-Mannose 6-phosphate [cytosol] + Pyruvate [cytosol]

291. Melibiose diffusion extracellular to periplasm
   Melibiose [extracellular space] ⇌ Melibiose [periplasm]

292. melibiose transport via ABC system (import), periplasmatic
   ATP [cytosol] + H2O [cytosol] + Melibiose [periplasm] → ADP [cytosol] + H+ [cytosol] + Melibiose [cytosol] + phosphate [cytosol]

293. Melibiose transport in via symport, reversible, periplasmatic
   H+ [periplasm] + Melibiose [periplasm] ⇌ H+ [cytosol] + Melibiose [cytosol]

294. methanol diffusion extracellular to periplasm
   methanol [extracellular space] ⇌ methanol [periplasm]

295. Methanol Diffusion, periplasmatic
   methanol [periplasm] ⇌ methanol [cytosol]

296. L-methionyl-L-alanine diffusion extracellular to periplasm
   L-methionyl-L-alanine [extracellular space] ⇌ L-methionyl-L-alanine [periplasm]

297. L-methionyl-L-alanine transport via ABC system, periplasmatic
   ATP [cytosol] + H2O [cytosol] + L-methionyl-L-alanine [periplasm] → ADP [cytosol] + H+ [cytosol] + L-methionyl-L-alanine [cytosol] + phosphate [cytosol]

298. L-methionine-R-sulfoxide diffusion extracellular to periplasm
   L-methionine-R-sulfoxide [extracellular space] ⇌ L-methionine-R-sulfoxide [periplasm]

299. L-methionine R-oxide transport via ABC system, periplasmatic
   ATP [cytosol] + H2O [cytosol] + L-methionine-R-sulfoxide [periplasm] → ADP [cytosol] + H+ [cytosol] + L-methionine-R-sulfoxide [cytosol] + phosphate [cytosol]

300. L-Methionine Sulfoxide diffusion extracellular to periplasm
   L-Methionine Sulfoxide [extracellular space] ⇌ L-Methionine Sulfoxide [periplasm]

301. L-methionine S-oxide transport via ABC system, periplasmatic
   ATP [cytosol] + H2O [cytosol] + L-Methionine Sulfoxide [periplasm] → ADP [cytosol] + H+ [cytosol] + L-Methionine Sulfoxide [cytosol] + phosphate [cytosol]

302. D-Methionine diffusion extracellular to periplasm
   D-Methionine [extracellular space] ⇌ D-Methionine [periplasm]

303. D-methionine transport via ABC system, periplasmatic
   ATP [cytosol] + H2O [cytosol] + D-Methionine [periplasm] → ADP [cytosol] + H+ [cytosol] + D-Methionine [cytosol] + phosphate [cytosol]

304. L-methionine diffusion extracellular to periplasm
   L-methionine [extracellular space] ⇌ L-methionine [periplasm]

305. L-methionine transport via ABC system, periplasmatic
   ATP [cytosol] + H2O [cytosol] + L-methionine [periplasm] → ADP [cytosol] + H+ [cytosol] + L-methionine [cytosol] + phosphate [cytosol]

306. magnesium diffusion extracellular to periplasm
   magnesium [extracellular space] ⇌ magnesium [periplasm]

307. magnesium transport via ABC system, periplasmatic
   ATP [cytosol] + H2O [cytosol] + magnesium [periplasm] → ADP [cytosol] + H+ [cytosol] + magnesium [cytosol] + phosphate [cytosol]

308. magnesium transport in/out via permease (no H+), periplasmatic
   magnesium [cytosol] ⇌ magnesium [periplasm]

309. Menaquinone Secretion/ Uptake (Menaquinone 8), periplasmatic
   Menaquinone 8 [cytosol] ⇌ Menaquinone 8 [periplasm]

310. Menaquinone 8 diffusion extracellular to periplasm
   Menaquinone 8 [extracellular space] ⇌ Menaquinone 8 [periplasm]

311. Mn2+ diffusion extracellular to periplasm
   Mn2+ [extracellular space] ⇌ Mn2+ [periplasm]

312. manganese transport via ABC system, periplasmatic
   ATP [cytosol] + H2O [cytosol] + Mn2+ [periplasm] → ADP [cytosol] + H+ [cytosol] + Mn2+ [cytosol] + phosphate [cytosol]

313. manganese transport in via proton symport, periplasmatic
   H+ [periplasm] + Mn2+ [periplasm] → H+ [cytosol] + Mn2+ [cytosol]

314. D-Mannitol diffusion extracellular to periplasm
   D-Mannitol [extracellular space] ⇌ D-Mannitol [periplasm]

315. mannitol transport via PEP:Pyr PTS, periplasmatic
   D-Mannitol [periplasm] + Phosphoenolpyruvate [cytosol] → D-Mannitol 1-phosphate [cytosol] + Pyruvate [cytosol]

316. Sodium diffusion extracellular to periplasm
   Sodium [extracellular space] ⇌ Sodium [periplasm]

317. sodium transport out via proton antiport, periplasmatic
   H+ [periplasm] + Sodium [cytosol] → H+ [cytosol] + Sodium [periplasm]

318. Nitrosochloramphenicol diffusion extracellular to periplasm
   Nitrosochloramphenicol [extracellular space] ⇌ Nitrosochloramphenicol [periplasm]

319. Transport of Ammonium ion, periplasmatic
   Ammonium [periplasm] ⇌ Ammonium [cytosol]

320. Ammonium diffusion extracellular to periplasm
   Ammonium [extracellular space] ⇌ Ammonium [periplasm]

321. nickel diffusion extracellular to periplasm
   nickel [extracellular space] ⇌ nickel [periplasm]

322. nickel transport via ABC system, periplasmatic
   ATP [cytosol] + H2O [cytosol] + nickel [periplasm] → ADP [cytosol] + H+ [cytosol] + nickel [cytosol] + phosphate [cytosol]

323. NMN diffusion extracellular to periplasm
   NMN [extracellular space] ⇌ NMN [periplasm]

324. NMN permease, periplasmatic
   NMN [periplasm] → NMN [cytosol]

325. Nitrite diffusion extracellular to periplasm
   Nitrite [extracellular space] ⇌ Nitrite [periplasm]

326. nitrite transport in via proton symport, irreversible, periplasmatic
   H+ [periplasm] + Nitrite [periplasm] → H+ [cytosol] + Nitrite [cytosol]

327. nitrate transport in via nitrite antiport, periplasmatic
   Nitrite [cytosol] + Nitrate [periplasm] → Nitrite [periplasm] + Nitrate [cytosol]

328. Nitrate diffusion extracellular to periplasm
   Nitrate [extracellular space] ⇌ Nitrate [periplasm]

329. nitrate transport in via proton symport, periplasmatic
   H+ [periplasm] + Nitrate [periplasm] → H+ [cytosol] + Nitrate [cytosol]

330. Nitrazepam, Benzalin, Neozepam diffusion extracellular to periplasm
   Nitrazepam, Benzalin, Neozepam [extracellular space] ⇌ Nitrazepam, Benzalin, Neozepam [periplasm]

331. O2 transport in via diffusion, periplasmatic
   O2 [periplasm] → O2 [cytosol]

332. O2 diffusion extracellular to periplasm
   O2 [extracellular space] ⇌ O2 [periplasm]

333. Oxaloacetate diffusion extracellular to periplasm, EC 5.3.2.2
   Oxaloacetate [extracellular space] ⇌ Oxaloacetate [periplasm]

334. Oxaloacetate transport in via proton symport reversible, periplasmatic
   H+ [periplasm] + Oxaloacetate [periplasm] ⇌ H+ [cytosol] + Oxaloacetate [cytosol]

335. octadecanoate (n-C18:0) diffusion extracellular to periplasm
   octadecanoate (n-C18:0) [extracellular space] ⇌ octadecanoate (n-C18:0) [periplasm]

336. Octadecanoate transport via proton symport, periplasmatic
   H+ [periplasm] + octadecanoate (n-C18:0) [periplasm] → H+ [cytosol] + octadecanoate (n-C18:0) [cytosol]

337. Oxalate secretion by diffusion, periplasmatic
   oxalate(2-) [cytosol] → oxalate(2-) [periplasm]

338. oxalate(2-) diffusion extracellular to periplasm
   oxalate(2-) [extracellular space] ⇌ oxalate(2-) [periplasm]

339. Lead diffusion extracellular to periplasm
   Lead [extracellular space] ⇌ Lead [periplasm]

340. Lead (Pb+2) ABC transporter, periplasmatic
   ATP [cytosol] + H2O [cytosol] + Lead [cytosol] → ADP [cytosol] + H+ [cytosol] + Lead [periplasm] + phosphate [cytosol]

341. p-Cresol diffusion extracellular to periplasm
   p-Cresol [extracellular space] ⇌ p-Cresol [periplasm]

342. p-cresol transport via proton symport, periplasmatic
   H+ [periplasm] + p-Cresol [periplasm] ⇌ H+ [cytosol] + p-Cresol [cytosol]

343. Protoheme diffusion extracellular to periplasm
   Protoheme [extracellular space] ⇌ Protoheme [periplasm]

344. Heme transport via ABC system, periplasmatic
   ATP [cytosol] + H2O [cytosol] + Protoheme [periplasm] → ADP [cytosol] + H+ [cytosol] + Protoheme [cytosol] + phosphate [cytosol]

345. L-phenylalanine diffusion extracellular to periplasm
   L-phenylalanine [extracellular space] ⇌ L-phenylalanine [periplasm]

346. L-phenylalanine transport via proton symport, periplasmatic
   H+ [periplasm] + L-phenylalanine [periplasm] → H+ [cytosol] + L-phenylalanine [cytosol]

347. Transport of L-Phenylalanine  via Diffusion, periplasmatic
   L-phenylalanine [periplasm] ⇌ L-phenylalanine [cytosol]

348. Pimelate diffusion extracellular to periplasm
   Pimelate [extracellular space] ⇌ Pimelate [periplasm]

349. pimelate transport via diffusion, reversible, periplasmatic
   Pimelate [periplasm] ⇌ Pimelate [cytosol]

350. phosphate transport via ABC system, periplasmatic
   ATP [cytosol] + H2O [cytosol] + phosphate [periplasm] → ADP [cytosol] + H+ [cytosol] + 2 phosphate [cytosol]

351. PIt6b irreversible, periplasmatic
   H+ [periplasm] + phosphate [periplasm] → H+ [cytosol] + phosphate [cytosol]

352. PIt7ir, periplasmatic
   3 Sodium [periplasm] + phosphate [periplasm] → 3 Sodium [cytosol] + phosphate [cytosol]

353. hydrogenphosphate diffusion extracellular to periplasm
   phosphate [extracellular space] ⇌ phosphate [periplasm]

354. (R)-Pantothenate diffusion extracellular to periplasm
   (R)-Pantothenate [extracellular space] ⇌ (R)-Pantothenate [periplasm]

355. Pantothenate sodium symporter, periplasmatic
   Sodium [periplasm] + (R)-Pantothenate [periplasm] → Sodium [cytosol] + (R)-Pantothenate [cytosol]

356. Propionate transport via proton symport reversible, periplasmatic
   H+ [cytosol] + Propionate [cytosol] ⇌ H+ [periplasm] + Propionate [periplasm]

357. propionate diffusion extracellular to periplasm
   Propionate [extracellular space] ⇌ Propionate [periplasm]

358. Diphosphate exporter, periplasmatic
   Diphosphate [cytosol] → Diphosphate [periplasm]

359. Diphosphate diffusion extracellular to periplasm
   Diphosphate [extracellular space] ⇌ Diphosphate [periplasm]

360. Phenylpropanoate diffusion extracellular to periplasm
   Phenylpropanoate [extracellular space] ⇌ Phenylpropanoate [periplasm]

361. 3-phenylpropionate transport via proton symport, reversible, periplasmatic
   H+ [periplasm] + Phenylpropanoate [periplasm] ⇌ H+ [cytosol] + Phenylpropanoate [cytosol]

362. L-proline diffusion extracellular to periplasm
   L-proline [extracellular space] ⇌ L-proline [periplasm]

363. Transport of Proline via Pat4, periplasmatic
   L-proline [periplasm] ⇌ L-proline [cytosol]

364. L-proline transport via ABC system, periplasmatic
   ATP [cytosol] + H2O [cytosol] + L-proline [periplasm] → ADP [cytosol] + H+ [cytosol] + phosphate [cytosol] + L-proline [cytosol]

365. L proline transport in via proton symport, periplasmatic
   H+ [periplasm] + L-proline [periplasm] → H+ [cytosol] + L-proline [cytosol]

366. Na+/Proline-L Symporter, periplasmatic
   Sodium [periplasm] + L-proline [periplasm] → Sodium [cytosol] + L-proline [cytosol]

367. Putrescine diffusion extracellular to periplasm
   Putrescine [extracellular space] ⇌ Putrescine [periplasm]

368. Putrescine-ABC transport, periplasmatic, EC 3.6.3.31
   ATP [cytosol] + H2O [cytosol] + Putrescine [periplasm] → ADP [cytosol] + H+ [cytosol] + phosphate [cytosol] + Putrescine [cytosol]

369. putrescine transport in via proton symport, periplasmatic
   H+ [periplasm] + Putrescine [periplasm] → H+ [cytosol] + Putrescine [cytosol]

370. pyruvate diffusion extracellular to periplasm
   Pyruvate [extracellular space] ⇌ Pyruvate [periplasm]

371. D-ribose diffusion extracellular to periplasm
   D-ribose [extracellular space] ⇌ D-ribose [periplasm]

372. D-ribose transport via ABC system, periplasmatic, EC 3.6.3.17
   ATP [cytosol] + H2O [cytosol] + D-ribose [periplasm] → ADP [cytosol] + H+ [cytosol] + phosphate [cytosol] + D-ribose [cytosol]

373. D-ribose transport out via ABC system, periplasmatic
   ATP [cytosol] + H2O [cytosol] + D-ribose [cytosol] → ADP [cytosol] + H+ [cytosol] + phosphate [cytosol] + D-ribose [periplasm]

374. L-Rhamnose diffusion extracellular to periplasm
   L-Rhamnose [extracellular space] ⇌ L-Rhamnose [periplasm]

375. L-rhamnose transport via proton symport, periplasmatic
   H+ [periplasm] + L-Rhamnose [periplasm] ⇌ H+ [cytosol] + L-Rhamnose [cytosol]

376. Salicin diffusion extracellular to periplasm
   Salicin [extracellular space] ⇌ Salicin [periplasm]

377. salicin transport via PEP:Pyr PTS, periplasmatic
   Phosphoenolpyruvate [cytosol] + Salicin [periplasm] → Pyruvate [cytosol] + Salicin 6-phosphate [cytosol]

378. D-glucitol diffusion extracellular to periplasm
   D-glucitol [extracellular space] ⇌ D-glucitol [periplasm]

379. D sorbitol transport via PEPPyr PTS, periplasmatic
   Phosphoenolpyruvate [cytosol] + D-glucitol [periplasm] → Pyruvate [cytosol] + D-Sorbitol 6-phosphate [cytosol]

380. D sorbitol transport in via proton symport, periplasmatic
   H+ [periplasm] + D-glucitol [periplasm] ⇌ H+ [cytosol] + D-glucitol [cytosol]

381. selenite diffusion extracellular to periplasm
   selenite [extracellular space] ⇌ selenite [periplasm]

382. selenate diffusion extracellular to periplasm
   selenate [extracellular space] ⇌ selenate [periplasm]

383. D-serine diffusion extracellular to periplasm
   D-serine [extracellular space] ⇌ D-serine [periplasm]

384. d_Serine transport via proton symport, periplasmatic
   H+ [periplasm] + D-serine [periplasm] ⇌ H+ [cytosol] + D-serine [cytosol]

385. L-serine diffusion extracellular to periplasm
   L-serine [extracellular space] ⇌ L-serine [periplasm]

386. Major Facilitator (Mfs) Tcdb:2.A.18.8.1, periplasmatic
   H+ [periplasm] + L-serine [periplasm] → H+ [cytosol] + L-serine [cytosol]

387. Major Facilitator (Mfs) Tcdb:2.A.1.44.1, periplasmatic
   L-serine [periplasm] ⇌ L-serine [cytosol]

388. Siroheme diffusion extracellular to periplasm
   Siroheme [extracellular space] ⇌ Siroheme [periplasm]

389. Siroheme transport via ABC system, periplasmatic
   ATP [cytosol] + H2O [cytosol] + Siroheme [periplasm] → ADP [cytosol] + H+ [cytosol] + phosphate [cytosol] + Siroheme [cytosol]

390. sulfate diffusion extracellular to periplasm
   sulfate [extracellular space] ⇌ sulfate [periplasm]

391. sulfate transport via ABC system, periplasmatic, EC 3.6.3.25
   ATP [cytosol] + H2O [cytosol] + sulfate [periplasm] → ADP [cytosol] + H+ [cytosol] + phosphate [cytosol] + sulfate [cytosol]

392. Spermidine diffusion extracellular to periplasm
   Spermidine [extracellular space] ⇌ Spermidine [periplasm]

393. spermidine transport via ABC system, periplasmatic, EC 3.6.3.31
   ATP [cytosol] + H2O [cytosol] + Spermidine [periplasm] → ADP [cytosol] + H+ [cytosol] + phosphate [cytosol] + Spermidine [cytosol]

394. spermidine excretion (cytosol to extracellular), periplasmatic
   Spermidine [cytosol] → Spermidine [periplasm]

395. Sucrose diffusion extracellular to periplasm
   Sucrose [extracellular space] ⇌ Sucrose [periplasm]

396. sucrose transport via PEP:Pyr PTS, periplasmatic
   Phosphoenolpyruvate [cytosol] + Sucrose [periplasm] → Pyruvate [cytosol] + Sucrose 6-phosphate [cytosol]

397. Taurine diffusion extracellular to periplasm
   Taurine [extracellular space] ⇌ Taurine [periplasm]

398. Taurocholate diffusion extracellular to periplasm
   taurocholate [extracellular space] ⇌ taurocholate [periplasm]

399. taurochenodeoxycholate diffusion extracellular to periplasm
   taurochenodeoxycholate [extracellular space] ⇌ taurochenodeoxycholate [periplasm]

400. Taurodeoxycholic acid diffusion extracellular to periplasm
   Taurodeoxycholic acid [extracellular space] ⇌ Taurodeoxycholic acid [periplasm]

401. Thiamin diffusion extracellular to periplasm
   Thiamin [extracellular space] ⇌ Thiamin [periplasm]

402. thiamine transport via ABC system, periplasmatic
   ATP [cytosol] + H2O [cytosol] + Thiamin [periplasm] → ADP [cytosol] + H+ [cytosol] + phosphate [cytosol] + Thiamin [cytosol]

403. L-threonine diffusion extracellular to periplasm
   L-threonine [extracellular space] ⇌ L-threonine [periplasm]

404. L-threonine reversible transport via proton symport, periplasmatic
   H+ [periplasm] + L-threonine [periplasm] ⇌ H+ [cytosol] + L-threonine [cytosol]

405. Thymidine diffusion extracellular to periplasm
   Thymidine [extracellular space] ⇌ Thymidine [periplasm]

406. Thymidine Transport in via Proton Symport Reversible, periplasmatic
   H+ [periplasm] + Thymidine [periplasm] ⇌ H+ [cytosol] + Thymidine [cytosol]

407. Trimethylamine N-oxide diffusion extracellular to periplasm
   Trimethylamine N-oxide [extracellular space] ⇌ Trimethylamine N-oxide [periplasm]

408. trimethylamine diffusion extracellular to periplasm
   trimethylamine [extracellular space] ⇌ trimethylamine [periplasm]

409. Trehalose diffusion extracellular to periplasm
   Trehalose [extracellular space] ⇌ Trehalose [periplasm]

410. trehalose transport via PEP:Pyr PTS, periplasmatic, EC 2.7.1.69
   Phosphoenolpyruvate [cytosol] + Trehalose [periplasm] → Pyruvate [cytosol] + alpha,alpha-Trehalose 6-phosphate [cytosol]

411. L-tryptophan diffusion extracellular to periplasm
   L-tryptophan [extracellular space] ⇌ L-tryptophan [periplasm]

412. L-tryptophan reversible transport via proton symport, periplasmatic
   H+ [periplasm] + L-tryptophan [periplasm] ⇌ H+ [cytosol] + L-tryptophan [cytosol]

413. thiosulfate(2-) diffusion extracellular to periplasm
   thiosulfate(2-) [extracellular space] ⇌ thiosulfate(2-) [periplasm]

414. thiosulfate transport via ABC system, periplasmatic, EC 3.6.3.25
   ATP [cytosol] + H2O [cytosol] + thiosulfate(2-) [periplasm] → ADP [cytosol] + H+ [cytosol] + phosphate [cytosol] + thiosulfate(2-) [cytosol]

415. tetradecanoate (n-C14:0) diffusion extracellular to periplasm
   tetradecanoate (n-C14:0) [extracellular space] ⇌ tetradecanoate (n-C14:0) [periplasm]

416. Tetradecanoate transport via proton symport, periplasmatic
   H+ [periplasm] + tetradecanoate (n-C14:0) [periplasm] → H+ [cytosol] + tetradecanoate (n-C14:0) [cytosol]

417. L-tyrosine diffusion extracellular to periplasm
   L-tyrosine [extracellular space] ⇌ L-tyrosine [periplasm]

418. L-tyrosine reversible transport via proton symport, periplasmatic
   H+ [periplasm] + L-tyrosine [periplasm] ⇌ H+ [cytosol] + L-tyrosine [cytosol]

419. uracil diffusion extracellular to periplasm
   uracil [extracellular space] ⇌ uracil [periplasm]

420. uracil transport in via proton symport, periplasmatic
   H+ [periplasm] + uracil [periplasm] → H+ [cytosol] + uracil [cytosol]

421. Uridine diffusion extracellular to periplasm
   Uridine [extracellular space] ⇌ Uridine [periplasm]

422. Uridine Transport in via Proton Symport Reversible, periplasmatic
   H+ [periplasm] + Uridine [periplasm] ⇌ H+ [cytosol] + Uridine [cytosol]

423. L-valine diffusion extracellular to periplasm
   L-valine [extracellular space] ⇌ L-valine [periplasm]

424. L-valine transport via ABC system, periplasmatic
   ATP [cytosol] + H2O [cytosol] + L-valine [periplasm] → ADP [cytosol] + H+ [cytosol] + phosphate [cytosol] + L-valine [cytosol]

425. L-valine reversible transport via proton symport, periplasmatic
   H+ [periplasm] + L-valine [periplasm] ⇌ H+ [cytosol] + L-valine [cytosol]

426. Xanthine diffusion extracellular to periplasm
   Xanthine [extracellular space] ⇌ Xanthine [periplasm]

427. xanthine transport in via proton symport, periplasmatic
   H+ [periplasm] + Xanthine [periplasm] → H+ [cytosol] + Xanthine [cytosol]

428. xanthosine diffusion extracellular to periplasm
   xanthosine [extracellular space] ⇌ xanthosine [periplasm]

429. Xanthosine transport via proton symport (periplasm), periplasmatic
   H+ [periplasm] + xanthosine [periplasm] ⇌ H+ [cytosol] + xanthosine [cytosol]

430. aldehydo-D-xylose diffusion extracellular to periplasm
   aldehydo-D-xylose [extracellular space] ⇌ aldehydo-D-xylose [periplasm]

431. D-xylose transport via ABC system, periplasmatic
   ATP [cytosol] + H2O [cytosol] + aldehydo-D-xylose [periplasm] → ADP [cytosol] + H+ [cytosol] + phosphate [cytosol] + aldehydo-D-xylose [cytosol]

432. D-Xylose Reversible Transport, periplasmatic
   aldehydo-D-xylose [periplasm] ⇌ aldehydo-D-xylose [cytosol]

433. Zinc diffusion extracellular to periplasm
   Zinc [extracellular space] ⇌ Zinc [periplasm]

434. zinc transport via ABC system, periplasmatic, EC 3.6.3.5
   ATP [cytosol] + H2O [cytosol] + Zinc [periplasm] → ADP [cytosol] + H+ [cytosol] + phosphate [cytosol] + Zinc [cytosol]

Subsystem: Transport, periplasmatic